Nitrogen metabolism in Leptospira interrogans serogroup Icterohaemorrhagiae serovar Lai (strain IPAV)
Subsystem of Path2Models BMID000000142747, a genome-scale metabolic model of Leptospira interrogans serogroup Icterohaemorrhagiae serovar Lai (strain IPAV). It holds 7 reactions and 5 genes.
The model assigns no subsystems; reactions are grouped by the KEGG pathway of their KEGG reaction, so a group may be only a fragment of its pathway. Arrows are two-way because the pipeline did not curate directions.

- H(+) + L-glutamine zwitterion + ADP + phosphate <=> NH4(+) + ATP + L-glutamate in the intracellular. L-Glutamate:ammonia ligase (ADP-forming) (EC 6.3.1.2), encoded by LIF_A1058.
- H(+) + 2-oxoglutarate + L-glutamine zwitterion + NADPH <=> NADP(+) + 2 L-glutamate in the intracellular. L-Glutamate:NADP+ oxidoreductase (transaminating) (EC 1.4.1.13), encoded by LIF_A0777 or LIF_A1730.
- H(+) + NADH(2-) + 2-oxoglutarate + L-glutamine zwitterion <=> NAD(+) + 2 L-glutamate in the intracellular. L-glutamate:NAD+ oxidoreductase (transaminating) (EC 1.4.1.14), encoded by LIF_A0777 or LIF_A1730.
- H2O + NAD(+) + L-glutamate <=> H(+) + NADH(2-) + NH4(+) + 2-oxoglutarate in the intracellular. L-glutamate:NAD+ oxidoreductase (deaminating) (EC 1.4.1.2, 1.4.1.3, 1.4.1.4), encoded by LIF_A0777 or LIF_A1730.
- H2O + NADP(+) + L-glutamate <=> H(+) + NH4(+) + 2-oxoglutarate + NADPH in the intracellular. L-Glutamate:NADP+ oxidoreductase (deaminating) (EC 1.4.1.13, 1.4.1.2, 1.4.1.3, 1.4.1.4), encoded by LIF_A0777 or LIF_A1730.
- H(+) + nitrite + H2O + flavin mononucleotide + acetaldehyde <=> FMNH2 + nitroethane + dioxygen in the intracellular. ethylnitronate:oxygen 2-oxidoreductase (nitrite-forming) (EC 1.13.12.16), encoded by LIF_A2226.
- H(+) + bicarbonate <=> CO(2) + H2O in the intracellular. carbonate hydro-lyase (carbon-dioxide-forming) (EC 1.6.5.4, 4.2.1.1), encoded by LIF_A0478.